# beta-Lactam resistance - Chlamydia trachomatis C/TW-3
KEGG pathway ctct01501
Organism: Chlamydia trachomatis C/TW-3 (Prokaryotes > Bacteria > Chlamydiota > Chlamydia)
Derived from the reference map by orthology, which does not show that the pathway is active here.
Class: Human Diseases > Drug resistance: antimicrobial

Interactions and regulation (reference wiring, genes placed by orthology)
* beta-Lactam antibiotics inhibits CTW3_01460 [ftsI].
* beta-Lactam antibiotics indirectly activates CTW3_01065 [oppA] group (CTW3_01065 [oppA], CTW3_01070 [oppB], CTW3_01075 [oppC], CTW3_01085 [oppD], CTW3_01080 [oppF]).

Genes
* CTW3_01065: peptide ABC transporter substrate-binding protein [K15580]
* CTW3_01070: peptide permease [K15581]
* CTW3_01075: peptide permease [K15582]
* CTW3_01085: peptide ABC transporter ATP-binding protein [K15583]
* CTW3_01080: peptide ABC transporter ATP-binding protein [K10823]
* CTW3_01460: penicillin-binding protein [K03587; EC 3.4.16.4]
